# De Novo Triacylglycerol Biosynthesis TG(20:4(8Z,11Z,14Z,17Z)/20:5(5Z,8Z,11Z,14Z,17Z)/24:0) (SMP0076884, PW077900)

Organism: Bos taurus
Category: Metabolite Pathway / Metabolic

## Description
A triglyceride (TG, triacylglycerol, TAG, or triacylglyceride) is an ester derived from glycerol and three fatty acids. Triglycerides are the main constituents of body fat in humans and other animals, as well as vegetable fat. They are also present in the blood to enable the bidirectional transference of adipose fat and blood glucose from the liver, and are a major component of human skin oils (Wikipedia). De novo biosynthesis of triglycerides is also known as the phosphatidic acid pathway, and it is mainly associated with the liver and adipose tissue. All membrane-localized enzymes are coloured dark green in the image. First, dihydroxyacetone phosphate (or glycerone phosphate) from glycolysis is used by the cytosolic enzyme glycerol-3-phosphate dehydrogenase [NAD(+)] to synthesize sn-glycerol 3-phosphate. Second, the mitochondrial outer membrane enzyme glycerol-3-phosphate acyltransferase esterifies an acyl-group to the sn-1 position of sn-glycerol 3-phosphate to form 1-acyl-sn-glycerol 3-phosphate (lysophosphatidic acid or LPA). The next three steps are localized to the endoplasmic reticulum membrane. The enzyme 1-acyl-sn-glycerol-3-phosphate acyltransferase converts LPA into phosphatidic acid (1,2-diacyl-sn-glycerol 3-phosphate) by esterifying an acyl-group to the sn-2 position of the glycerol backbone. Next, magnesium-dependent phosphatidate phosphatase catalyzes the conversion of phosphatidic acid into diacylglycerol. Last, the enzyme diacylglycerol O-acyltransferase synthesizes triacylglycerol from diacylglycerol and a fatty acyl-CoA.

## Steps
1. NADH + Dihydroxyacetone phosphate + Hydrogen Ion => NAD + Glycerol 3-phosphate; enzyme: Glycerol-3-phosphate dehydrogenase [NAD(+)], cytoplasmic (GPD1)
2. Eicosatetraenoyl-CoA + Glycerol 3-phosphate => Coenzyme A + LPA(20:4(8Z,11Z,14Z,17Z)/0:0); enzyme: Dihydroxyacetone phosphate acyltransferase (GNPAT)
3. Transport: LPA(20:4(8Z,11Z,14Z,17Z)/0:0) [Mitochondrial Outer Membrane] => LPA(20:4(8Z,11Z,14Z,17Z)/0:0) [Endoplasmic Reticulum Membrane]
4. Eicosapentaenoyl-CoA + LPA(20:4(8Z,11Z,14Z,17Z)/0:0) => Coenzyme A + PA(20:4(8Z,11Z,14Z,17Z)/20:5(5Z,8Z,11Z,14Z,17Z)); enzyme: 1-acyl-sn-glycerol-3-phosphate acyltransferase alpha (AGPAT1)
5. Water + PA(20:4(8Z,11Z,14Z,17Z)/20:5(5Z,8Z,11Z,14Z,17Z)) => DG(20:4(8Z,11Z,14Z,17Z)/20:5(5Z,8Z,11Z,14Z,17Z)/0:0) + Phosphate; enzyme: Lipin 1 (LPIN1)
6. Tetracosanoyl-CoA + DG(20:4(8Z,11Z,14Z,17Z)/20:5(5Z,8Z,11Z,14Z,17Z)/0:0) => Coenzyme A + TG(20:4(8Z,11Z,14Z,17Z)/20:5(5Z,8Z,11Z,14Z,17Z)/24:0); enzyme: Diacylglycerol O-acyltransferase 1 (DGAT1)

## Linked pathways
Glycolysis via Dihydroxyacetone phosphate

## Proteins
Glycerol-3-phosphate dehydrogenase [NAD(+)], cytoplasmic (GPD1, Q5EA88); Dihydroxyacetone phosphate acyltransferase (GNPAT, A4IF87); Lipin 1 (LPIN1, E1BPE8); Diacylglycerol O-acyltransferase 1 (DGAT1, Q8MK44); 1-acyl-sn-glycerol-3-phosphate acyltransferase alpha (AGPAT1, Q95JH2)

## Metabolites
Coenzyme A; DG(20:4(8Z,11Z,14Z,17Z)/20:5(5Z,8Z,11Z,14Z,17Z)/0:0); Dihydroxyacetone phosphate; Eicosapentaenoyl-CoA; Eicosatetraenoyl-CoA; Glycerol 3-phosphate; Hydrogen Ion; LPA(20:4(8Z,11Z,14Z,17Z)/0:0); NAD; NADH; PA(20:4(8Z,11Z,14Z,17Z)/20:5(5Z,8Z,11Z,14Z,17Z)); Phosphate; TG(20:4(8Z,11Z,14Z,17Z)/20:5(5Z,8Z,11Z,14Z,17Z)/24:0); Tetracosanoyl-CoA; Water

## References
PMID 8944226, PMID 16305752, PMID 11860120, PMID 19393038, PMID 11827942, PMID 12077321